Reactions with no subsystem in Komagataella phaffii GS115 (part 60 of 116)
Subsystem of pcSecPichia_NG (edkerk/pcSecYeastSpecies), a genome-scale metabolic model of Komagataella phaffii GS115. It holds 18053 reactions and 849 genes.

12092. PAS_chr2-1_0739_M8_s_COPII_normal_ERGL1A_sec_Sec12p_Sar1p_Sec23p_Sec24p_Erv29p_Bet1p_Bos1p_complex Pre budding complex forming for soluble proteins
   H2O + GTP + PAS_chr2-1_0739_M8 => Phosphate + H+ + GDP + PAS_chr2-1_0739_M8_COP_coated  (endoplasmic reticulum)

12093. PAS_chr2-1_0739_M8_s_COPII_normal_ERGL1A_sec_Sec12p_Sar1p_Shl23p_Lst1p_Erv29p_Bet1p_Bos1p_complex Pre budding complex forming for soluble proteins
   H2O + GTP + PAS_chr2-1_0739_M8 => Phosphate + H+ + GDP + PAS_chr2-1_0739_M8_COP_coated  (endoplasmic reticulum)

12094. PAS chr2-1 0739 M9 ERAD misfold sec Kar2p complex
   26 ATP + 26 H2O + PAS_chr2-1_0739_M9 => 26 ADP + 26 Phosphate + 26 H+ + PAS_chr2-1_0739_M9_misf  (endoplasmic reticulum)

12095. PAS chr2-1 0739 M9 ERAD2B
   PAS_chr2-1_0739_M9_misf => PAS_chr2-1_0739_M9_misf_G1  (endoplasmic reticulum)

12096. PAS_chr2-1_0739_M9_ER demanosylation_s_ERAD3A_sec_Mns1p_complex
   4 H2O + PAS_chr2-1_0739_M9_misf_G1 => 4 D-Mannose + PAS_chr2-1_0739_M9_misf_G2  (endoplasmic reticulum)

12097. PAS_chr2-1_0739_M9_ERNG_FL_NG_Htm1p_Pdi1P complex ER demanosylation
   4 H2O + PAS_chr2-1_0739_M9_misf_G2 => 4 D-Mannose + PAS_chr2-1_0739_M9_misf_G3  (endoplasmic reticulum)

12098. PAS chr2-1 0739 M9 GPImisfoldII
   PAS_chr2-1_0739_M9_misf_G3 => PAS_chr2-1_0739_M9_misf_G4  (endoplasmic reticulum)

12099. PAS_chr2-1_0739_M9_Survaliancecplx formation of misfoled protein_Yos9p_Hrd3p_Hrd1p_Usa1p_Der1p
   PAS_chr2-1_0739_M9_misf_G4 => PAS_chr2-1_0739_M9_misf_G5  (endoplasmic reticulum)

12100. PAS chr2-1 0739 M9 cycle accumulation
   PAS_chr2-1_0739_M9_misf => PAS_chr2-1_0739_M9_misf2  (endoplasmic reticulum)

12101. PAS chr2-1 0739 M9 cycle accumulation sec acc kar2p complex
   260 ATP + 260 H2O + PAS_chr2-1_0739_M9_misf2 => 260 ADP + 260 Phosphate + 260 H+ + PAS_chr2-1_0739_M9_misfolding_acc  (endoplasmic reticulum)

12102. PAS_chr2-1_0749 folding into c
   PAS_chr2-1_0749_peptide => PAS_chr2-1_0749_folding  (cytoplasm)

12103. PAS_chr2-1_0749 Misfolding
   PAS_chr2-1_0749_folding => PAS_chr2-1_0749_misfolding  (cytoplasm)

12104. PAS_chr2-1_0749 Misfolding
   PAS_chr2-1_0749_misfolding => PAS_chr2-1_0749_subunit  (cytoplasm)

12105. r_PAS_chr2-1_0749_subunit_degradation
   438 H2O + 438 ATP + PAS_chr2-1_0749_subunit => 438 H+ + 438 Phosphate + 14 L-Glutamine + 20 L-Glutamate + 438 ADP + 4 L-Methionine + 16 L-Serine + 21 L-Alanine + 28 L-Aspartate + 28 Glycine + 12 L-Asparagine + 18 L-Arginine + 7 L-Tryptophan + 18 L-Phenylalanine + 22 L-Lysine + 7 L-Tyrosine + 23 L-Threonine + 2 L-Cysteine + 16 L-Leucine + 14 L-Histidine + 32 L-Valine + 13 L-Proline + 23 L-Isoleucine  (cytoplasm)

12106. PAS_chr2-1_0751_Post_translation_PSTA_sec_RAC_complex
   PAS_chr2-1_0751_peptide => PAS_chr2-1_0751_translocate_1  (cytoplasm)

12107. PAS_chr2-1_0751_Post_translation_PSTA_sec_Ssa1_Ydj1_Snl1_complex
   H2O + ATP + PAS_chr2-1_0751_translocate_1 => H+ + Phosphate + ADP + PAS_chr2-1_0751_translocate_2  (cytoplasm)

12108. PAS_chr2-1_0751_Post_translation_PSTA_sec_SEC61SEC63C_complex
   PAS_chr2-1_0751_translocate_2 => PAS_chr2-1_0751_translocate_3  (cytoplasm)

12109. PAS_chr2-1_0751_ERNG_NG_OSTC_complex ER N-glycosylation
   (Glc)3(GlcNAc)2(Man)9(PP-Dol)1 + PAS_chr2-1_0751 => Dolichyl phosphate + PAS_chr2-1_0751_G3M9  (endoplasmic reticulum)

12110. PAS_chr2-1_0751_ERNG_FLI_NG_Cwh41p_complex ER Glycan trimming I
   H2O + PAS_chr2-1_0751_G3M9 => D-Glucose + PAS_chr2-1_0751_G2M9  (endoplasmic reticulum)

12111. PAS_chr2-1_0751_ERNG_FLII_NG_Rot2p_complex ER Glycan trimming II
   H2O + PAS_chr2-1_0751_G2M9 => D-Glucose + PAS_chr2-1_0751_G1M9  (endoplasmic reticulum)

12112. PAS_chr2-1_0751_ERNG_FLIII_NG_Rot2p_complex ER Glycan trimming III
   H2O + PAS_chr2-1_0751_G1M9 => D-Glucose + PAS_chr2-1_0751_M9  (endoplasmic reticulum)

12113. PAS_chr2-1_0751_ERNG_FLIV_NG_Mns1p_complex ER demanosylation I
   H2O + PAS_chr2-1_0751_M9 => D-Mannose + PAS_chr2-1_0751_M8  (endoplasmic reticulum)

12114. PAS_chr2-1_0751_M8_COPII_TransM_ERGL1B_sec_Sec12p_Sar1p_Sec23p_Sec24p_Bet1p_Bos1p_complex Pre budding complex forming for soluble proteins
   H2O + GTP + PAS_chr2-1_0751_M8 => Phosphate + H+ + GDP + PAS_chr2-1_0751_M8_COP_coated  (endoplasmic reticulum)

12115. PAS_chr2-1_0751_M8_COPII_TransM_ERGL1B_sec_Sec12p_Sar1p_Shl23p_Lst1p_Bet1p_Bos1p_complex Pre budding complex forming for soluble proteins
   H2O + GTP + PAS_chr2-1_0751_M8 => Phosphate + H+ + GDP + PAS_chr2-1_0751_M8_COP_coated  (endoplasmic reticulum)

12116. PAS chr2-1 0751 M9 ERAD misfold sec Kar2p complex
   2 ATP + 2 H2O + PAS_chr2-1_0751_M9 => 2 ADP + 2 Phosphate + 2 H+ + PAS_chr2-1_0751_M9_misf  (endoplasmic reticulum)

12117. PAS chr2-1 0751 M9 ERAD2B
   PAS_chr2-1_0751_M9_misf => PAS_chr2-1_0751_M9_misf_G1  (endoplasmic reticulum)

12118. PAS_chr2-1_0751_M9_ER demanosylation_s_ERAD3A_sec_Mns1p_complex
   H2O + PAS_chr2-1_0751_M9_misf_G1 => D-Mannose + PAS_chr2-1_0751_M9_misf_G2  (endoplasmic reticulum)

12119. PAS_chr2-1_0751_M9_ERNG_FL_NG_Htm1p_Pdi1P complex ER demanosylation
   H2O + PAS_chr2-1_0751_M9_misf_G2 => D-Mannose + PAS_chr2-1_0751_M9_misf_G3  (endoplasmic reticulum)

12120. PAS chr2-1 0751 M9 GPImisfoldII
   PAS_chr2-1_0751_M9_misf_G3 => PAS_chr2-1_0751_M9_misf_G4  (endoplasmic reticulum)

12121. PAS_chr2-1_0751_M9_Survaliancecplx formation of misfoled protein_Yos9p_Hrd3p_Hrd1p_Usa1p_Der1p
   PAS_chr2-1_0751_M9_misf_G4 => PAS_chr2-1_0751_M9_misf_G5  (endoplasmic reticulum)

12122. PAS chr2-1 0751 M9 cycle accumulation
   PAS_chr2-1_0751_M9_misf => PAS_chr2-1_0751_M9_misf2  (endoplasmic reticulum)

12123. PAS chr2-1 0751 M9 cycle accumulation sec acc kar2p complex
   20 ATP + 20 H2O + PAS_chr2-1_0751_M9_misf2 => 20 ADP + 20 Phosphate + 20 H+ + PAS_chr2-1_0751_M9_misfolding_acc  (endoplasmic reticulum)

12124. PAS_chr2-1_0752 folding into c
   PAS_chr2-1_0752_peptide => PAS_chr2-1_0752_folding  (cytoplasm)

12125. PAS_chr2-1_0752 Misfolding
   PAS_chr2-1_0752_folding => PAS_chr2-1_0752_misfolding  (cytoplasm)

12126. PAS_chr2-1_0752 Misfolding
   PAS_chr2-1_0752_misfolding => PAS_chr2-1_0752_subunit  (cytoplasm)

12127. r_PAS_chr2-1_0752_subunit_degradation
   765 H2O + 765 ATP + PAS_chr2-1_0752_subunit => 765 H+ + 765 Phosphate + 17 L-Glutamine + 48 L-Glutamate + 765 ADP + 9 L-Methionine + 63 L-Serine + 33 L-Alanine + 29 L-Aspartate + 36 Glycine + 30 L-Asparagine + 32 L-Arginine + 5 L-Tryptophan + 27 L-Phenylalanine + 35 L-Lysine + 27 L-Tyrosine + 22 L-Threonine + 10 L-Cysteine + 62 L-Leucine + 13 L-Histidine + 32 L-Valine + 22 L-Proline + 38 L-Isoleucine  (cytoplasm)

12128. PAS_chr2-1_0753 signal peptide recognition
   PAS_chr2-1_0753_peptide => PAS_chr2-1_0753_translocate_1  (cytoplasm)

12129. PAS_chr2-1_0753 signal peptide recognition
   PAS_chr2-1_0753_translocate_1 => PAS_chr2-1_0753_translocate_2  (cytoplasm)

12130. Biding of PAS_chr2-1_0753-SRPC-SRC to the translocator SEC61C SRCPC and SRC dissociation
   2 H2O + 2 GTP + PAS_chr2-1_0753_translocate_2 => H+ + 2 Phosphate + 2 GDP + PAS_chr2-1_0753_translocate_3  (cytoplasm)

12131. Biding of PAS_chr2-1_0753-SRPC-SRC to the translocator SEC61C alternative SRCPC and SRC dissociation
   2 H2O + 2 GTP + PAS_chr2-1_0753_translocate_2 => H+ + 2 Phosphate + 2 GDP + PAS_chr2-1_0753_translocate_3  (cytoplasm)

12132. PAS_chr2-1_0759_Post_translation_PSTA_sec_RAC_complex
   PAS_chr2-1_0759_peptide => PAS_chr2-1_0759_translocate_1  (cytoplasm)

12133. PAS_chr2-1_0759_Post_translation_PSTA_sec_Ssa1_Ydj1_Snl1_complex
   H2O + ATP + PAS_chr2-1_0759_translocate_1 => H+ + Phosphate + ADP + PAS_chr2-1_0759_translocate_2  (cytoplasm)

12134. PAS_chr2-1_0759_Post_translation_PSTA_sec_SEC61SEC63C_complex
   PAS_chr2-1_0759_translocate_2 => PAS_chr2-1_0759_translocate_3  (cytoplasm)

12135. PAS_chr2-1_0759_ERNG_NG_OSTC_complex ER N-glycosylation
   3 (Glc)3(GlcNAc)2(Man)9(PP-Dol)1 + PAS_chr2-1_0759 => 3 Dolichyl phosphate + PAS_chr2-1_0759_G3M9  (endoplasmic reticulum)

12136. PAS_chr2-1_0759_ERNG_FLI_NG_Cwh41p_complex ER Glycan trimming I
   3 H2O + PAS_chr2-1_0759_G3M9 => 3 D-Glucose + PAS_chr2-1_0759_G2M9  (endoplasmic reticulum)

12137. PAS_chr2-1_0759_ERNG_FLII_NG_Rot2p_complex ER Glycan trimming II
   3 H2O + PAS_chr2-1_0759_G2M9 => 3 D-Glucose + PAS_chr2-1_0759_G1M9  (endoplasmic reticulum)

12138. PAS_chr2-1_0759_ERNG_FLIII_NG_Rot2p_complex ER Glycan trimming III
   3 H2O + PAS_chr2-1_0759_G1M9 => 3 D-Glucose + PAS_chr2-1_0759_M9  (endoplasmic reticulum)

12139. PAS_chr2-1_0759_ERNG_FLIV_NG_Mns1p_complex ER demanosylation I
   3 H2O + PAS_chr2-1_0759_M9 => 3 D-Mannose + PAS_chr2-1_0759_M8  (endoplasmic reticulum)

12140. PAS_chr2-1_0759_M8_COPII_TransM_ERGL1B_sec_Sec12p_Sar1p_Sec23p_Sec24p_Bet1p_Bos1p_complex Pre budding complex forming for soluble proteins
   H2O + GTP + PAS_chr2-1_0759_M8 => Phosphate + H+ + GDP + PAS_chr2-1_0759_M8_COP_coated  (endoplasmic reticulum)

12141. PAS_chr2-1_0759_M8_COPII_TransM_ERGL1B_sec_Sec12p_Sar1p_Shl23p_Lst1p_Bet1p_Bos1p_complex Pre budding complex forming for soluble proteins
   H2O + GTP + PAS_chr2-1_0759_M8 => Phosphate + H+ + GDP + PAS_chr2-1_0759_M8_COP_coated  (endoplasmic reticulum)

12142. PAS chr2-1 0759 M9 ERAD misfold sec Kar2p complex
   11 ATP + 11 H2O + PAS_chr2-1_0759_M9 => 11 ADP + 11 Phosphate + 11 H+ + PAS_chr2-1_0759_M9_misf  (endoplasmic reticulum)

12143. PAS chr2-1 0759 M9 ERAD2B
   PAS_chr2-1_0759_M9_misf => PAS_chr2-1_0759_M9_misf_G1  (endoplasmic reticulum)

12144. PAS_chr2-1_0759_M9_ER demanosylation_s_ERAD3A_sec_Mns1p_complex
   3 H2O + PAS_chr2-1_0759_M9_misf_G1 => 3 D-Mannose + PAS_chr2-1_0759_M9_misf_G2  (endoplasmic reticulum)

12145. PAS_chr2-1_0759_M9_ERNG_FL_NG_Htm1p_Pdi1P complex ER demanosylation
   3 H2O + PAS_chr2-1_0759_M9_misf_G2 => 3 D-Mannose + PAS_chr2-1_0759_M9_misf_G3  (endoplasmic reticulum)

12146. PAS chr2-1 0759 M9 GPImisfoldII
   PAS_chr2-1_0759_M9_misf_G3 => PAS_chr2-1_0759_M9_misf_G4  (endoplasmic reticulum)

12147. PAS chr2-1 0759 M9 sec Ubc6p Ubc7p Hrd1p Hrd3p Der1p complex
   PAS_chr2-1_0759_M9_misf_G4 => PAS_chr2-1_0759_M9_misf_G5  (endoplasmic reticulum)

12148. PAS chr2-1 0759 M9 ERADM2 sec Ubc6p Ubc7p Doa10p complex
   PAS_chr2-1_0759_M9_misf_G4 => PAS_chr2-1_0759_M9_misf_G5  (endoplasmic reticulum)

12149. PAS chr2-1 0759 M9 cycle accumulation
   PAS_chr2-1_0759_M9_misf => PAS_chr2-1_0759_M9_misf2  (endoplasmic reticulum)

12150. PAS chr2-1 0759 M9 cycle accumulation sec acc kar2p complex
   110 ATP + 110 H2O + PAS_chr2-1_0759_M9_misf2 => 110 ADP + 110 Phosphate + 110 H+ + PAS_chr2-1_0759_M9_misfolding_acc  (endoplasmic reticulum)

12151. PAS_chr2-1_0767 folding into c
   PAS_chr2-1_0767_peptide => PAS_chr2-1_0767_folding  (cytoplasm)

12152. PAS_chr2-1_0767 Misfolding
   PAS_chr2-1_0767_folding => PAS_chr2-1_0767_misfolding  (cytoplasm)

12153. PAS_chr2-1_0767 Misfolding
   PAS_chr2-1_0767_misfolding => PAS_chr2-1_0767_subunit  (cytoplasm)

12154. r_PAS_chr2-1_0767_subunit_degradation
   868 H2O + 868 ATP + PAS_chr2-1_0767_subunit => 868 H+ + 868 Phosphate + 10 L-Glutamine + 43 L-Glutamate + 868 ADP + 5 L-Methionine + 43 L-Serine + 48 L-Alanine + 42 L-Aspartate + 57 Glycine + 25 L-Asparagine + 33 L-Arginine + 14 L-Tryptophan + 25 L-Phenylalanine + 39 L-Lysine + 27 L-Tyrosine + 41 L-Threonine + 4 L-Cysteine + 57 L-Leucine + 16 L-Histidine + 57 L-Valine + 40 L-Proline + 43 L-Isoleucine  (cytoplasm)

12155. PAS_chr2-1_0769 folding into c
   PAS_chr2-1_0769_peptide => PAS_chr2-1_0769_folding  (cytoplasm)

12156. PAS_chr2-1_0769 Misfolding
   PAS_chr2-1_0769_folding => PAS_chr2-1_0769_misfolding  (cytoplasm)

12157. PAS_chr2-1_0769 Misfolding
   PAS_chr2-1_0769_misfolding => PAS_chr2-1_0769_subunit  (cytoplasm)

12158. r_PAS_chr2-1_0769_subunit_degradation
   656 H2O + 656 ATP + PAS_chr2-1_0769_subunit => 656 H+ + 656 Phosphate + 17 L-Glutamine + 32 L-Glutamate + 656 ADP + 17 L-Methionine + 33 L-Serine + 42 L-Alanine + 28 L-Aspartate + 35 Glycine + 28 L-Asparagine + 23 L-Arginine + 3 L-Tryptophan + 13 L-Phenylalanine + 31 L-Lysine + 16 L-Tyrosine + 29 L-Threonine + 5 L-Cysteine + 35 L-Leucine + 12 L-Histidine + 44 L-Valine + 20 L-Proline + 43 L-Isoleucine  (cytoplasm)

12159. PAS_chr2-1_0770 folding into c
   PAS_chr2-1_0770_peptide => PAS_chr2-1_0770_folding  (cytoplasm)

12160. PAS_chr2-1_0770 Misfolding
   PAS_chr2-1_0770_folding => PAS_chr2-1_0770_misfolding  (cytoplasm)

12161. PAS_chr2-1_0770 Misfolding
   PAS_chr2-1_0770_misfolding => PAS_chr2-1_0770_subunit  (cytoplasm)

12162. r_PAS_chr2-1_0770_subunit_degradation
   629 H2O + 629 ATP + PAS_chr2-1_0770_subunit => 629 H+ + 629 Phosphate + 22 L-Glutamine + 23 L-Glutamate + 629 ADP + 13 L-Methionine + 30 L-Serine + 23 L-Alanine + 33 L-Aspartate + 25 Glycine + 18 L-Asparagine + 28 L-Arginine + 3 L-Tryptophan + 17 L-Phenylalanine + 22 L-Lysine + 12 L-Tyrosine + 39 L-Threonine + 7 L-Cysteine + 58 L-Leucine + 16 L-Histidine + 32 L-Valine + 22 L-Proline + 42 L-Isoleucine  (cytoplasm)

12163. PAS_chr2-1_0771 folding into c
   PAS_chr2-1_0771_peptide => PAS_chr2-1_0771_folding  (cytoplasm)

12164. PAS_chr2-1_0771 Misfolding
   PAS_chr2-1_0771_folding => PAS_chr2-1_0771_misfolding  (cytoplasm)

12165. PAS_chr2-1_0771 Misfolding
   PAS_chr2-1_0771_misfolding => PAS_chr2-1_0771_subunit  (cytoplasm)

12166. r_PAS_chr2-1_0771_subunit_degradation
   776 H2O + 776 ATP + PAS_chr2-1_0771_subunit => 776 H+ + 776 Phosphate + 18 L-Glutamine + 37 L-Glutamate + 776 ADP + 15 L-Methionine + 51 L-Serine + 42 L-Alanine + 35 L-Aspartate + 39 Glycine + 25 L-Asparagine + 29 L-Arginine + 9 L-Tryptophan + 29 L-Phenylalanine + 36 L-Lysine + 25 L-Tyrosine + 40 L-Threonine + 6 L-Cysteine + 49 L-Leucine + 14 L-Histidine + 30 L-Valine + 26 L-Proline + 43 L-Isoleucine  (cytoplasm)

12167. PAS_chr2-1_0775 folding into c
   PAS_chr2-1_0775_peptide => PAS_chr2-1_0775_folding  (cytoplasm)

12168. PAS_chr2-1_0775 Misfolding
   PAS_chr2-1_0775_folding => PAS_chr2-1_0775_misfolding  (cytoplasm)

12169. PAS_chr2-1_0775 Misfolding
   PAS_chr2-1_0775_misfolding => PAS_chr2-1_0775_subunit  (cytoplasm)

12170. r_PAS_chr2-1_0775_subunit_degradation
   465 H2O + 465 ATP + PAS_chr2-1_0775_subunit => 465 H+ + 465 Phosphate + 12 L-Glutamine + 17 L-Glutamate + 465 ADP + 7 L-Methionine + 29 L-Serine + 18 L-Alanine + 24 L-Aspartate + 19 Glycine + 23 L-Asparagine + 17 L-Arginine + 3 L-Tryptophan + 16 L-Phenylalanine + 23 L-Lysine + 19 L-Tyrosine + 13 L-Threonine + 5 L-Cysteine + 45 L-Leucine + 10 L-Histidine + 21 L-Valine + 13 L-Proline + 25 L-Isoleucine  (cytoplasm)

12171. PAS_chr2-1_0777 folding into c
   PAS_chr2-1_0777_peptide => PAS_chr2-1_0777_folding  (cytoplasm)

12172. PAS_chr2-1_0777 Misfolding
   PAS_chr2-1_0777_folding => PAS_chr2-1_0777_misfolding  (cytoplasm)

12173. PAS_chr2-1_0777 Misfolding
   PAS_chr2-1_0777_misfolding => PAS_chr2-1_0777_subunit  (cytoplasm)

12174. r_PAS_chr2-1_0777_subunit_degradation
   465 H2O + 465 ATP + PAS_chr2-1_0777_subunit => 465 H+ + 465 Phosphate + 13 L-Glutamine + 23 L-Glutamate + 465 ADP + 7 L-Methionine + 21 L-Serine + 13 L-Alanine + 13 L-Aspartate + 23 Glycine + 24 L-Asparagine + 24 L-Arginine + 4 L-Tryptophan + 9 L-Phenylalanine + 26 L-Lysine + 18 L-Tyrosine + 24 L-Threonine + 11 L-Cysteine + 30 L-Leucine + 11 L-Histidine + 20 L-Valine + 17 L-Proline + 28 L-Isoleucine  (cytoplasm)

12175. PAS_chr2-1_0778 signal peptide recognition
   PAS_chr2-1_0778_peptide => PAS_chr2-1_0778_translocate_1  (cytoplasm)

12176. PAS_chr2-1_0778 signal peptide recognition
   PAS_chr2-1_0778_translocate_1 => PAS_chr2-1_0778_translocate_2  (cytoplasm)

12177. Biding of PAS_chr2-1_0778-SRPC-SRC to the translocator SEC61C SRCPC and SRC dissociation
   2 H2O + 2 GTP + PAS_chr2-1_0778_translocate_2 => H+ + 2 Phosphate + 2 GDP + PAS_chr2-1_0778_translocate_3  (cytoplasm)

12178. Biding of PAS_chr2-1_0778-SRPC-SRC to the translocator SEC61C alternative SRCPC and SRC dissociation
   2 H2O + 2 GTP + PAS_chr2-1_0778_translocate_2 => H+ + 2 Phosphate + 2 GDP + PAS_chr2-1_0778_translocate_3  (cytoplasm)

12179. PAS_chr2-1_0778_ERNG_NG_OSTC_complex ER N-glycosylation
   (Glc)3(GlcNAc)2(Man)9(PP-Dol)1 + PAS_chr2-1_0778 => Dolichyl phosphate + PAS_chr2-1_0778_G3M9  (endoplasmic reticulum)

12180. PAS_chr2-1_0778_ERNG_FLI_NG_Cwh41p_complex ER Glycan trimming I
   H2O + PAS_chr2-1_0778_G3M9 => D-Glucose + PAS_chr2-1_0778_G2M9  (endoplasmic reticulum)

12181. PAS_chr2-1_0778_ERNG_FLII_NG_Rot2p_complex ER Glycan trimming II
   H2O + PAS_chr2-1_0778_G2M9 => D-Glucose + PAS_chr2-1_0778_G1M9  (endoplasmic reticulum)

12182. PAS_chr2-1_0778_ERNG_FLIII_NG_Rot2p_complex ER Glycan trimming III
   H2O + PAS_chr2-1_0778_G1M9 => D-Glucose + PAS_chr2-1_0778_M9  (endoplasmic reticulum)

12183. PAS_chr2-1_0778_ERNG_FLIV_NG_Mns1p_complex ER demanosylation I
   H2O + PAS_chr2-1_0778_M9 => D-Mannose + PAS_chr2-1_0778_M8  (endoplasmic reticulum)

12184. PAS_chr2-1_0778_M8_s_COPII_normal_ERGL1A_sec_Sec12p_Sar1p_Sec23p_Sec24p_Erv29p_Bet1p_Bos1p_complex Pre budding complex forming for soluble proteins
   H2O + GTP + PAS_chr2-1_0778_M8 => Phosphate + H+ + GDP + PAS_chr2-1_0778_M8_COP_coated  (endoplasmic reticulum)

12185. PAS_chr2-1_0778_M8_s_COPII_normal_ERGL1A_sec_Sec12p_Sar1p_Shl23p_Lst1p_Erv29p_Bet1p_Bos1p_complex Pre budding complex forming for soluble proteins
   H2O + GTP + PAS_chr2-1_0778_M8 => Phosphate + H+ + GDP + PAS_chr2-1_0778_M8_COP_coated  (endoplasmic reticulum)

12186. PAS chr2-1 0778 M9 ERAD misfold sec Kar2p complex
   23 ATP + 23 H2O + PAS_chr2-1_0778_M9 => 23 ADP + 23 Phosphate + 23 H+ + PAS_chr2-1_0778_M9_misf  (endoplasmic reticulum)

12187. PAS chr2-1 0778 M9 ERAD2B
   PAS_chr2-1_0778_M9_misf => PAS_chr2-1_0778_M9_misf_G1  (endoplasmic reticulum)

12188. PAS_chr2-1_0778_M9_ER demanosylation_s_ERAD3A_sec_Mns1p_complex
   H2O + PAS_chr2-1_0778_M9_misf_G1 => D-Mannose + PAS_chr2-1_0778_M9_misf_G2  (endoplasmic reticulum)

12189. PAS_chr2-1_0778_M9_ERNG_FL_NG_Htm1p_Pdi1P complex ER demanosylation
   H2O + PAS_chr2-1_0778_M9_misf_G2 => D-Mannose + PAS_chr2-1_0778_M9_misf_G3  (endoplasmic reticulum)

12190. PAS chr2-1 0778 M9 GPImisfoldII
   PAS_chr2-1_0778_M9_misf_G3 => PAS_chr2-1_0778_M9_misf_G4  (endoplasmic reticulum)

12191. PAS_chr2-1_0778_M9_Survaliancecplx formation of misfoled protein_Yos9p_Hrd3p_Hrd1p_Usa1p_Der1p
   PAS_chr2-1_0778_M9_misf_G4 => PAS_chr2-1_0778_M9_misf_G5  (endoplasmic reticulum)

12192. PAS chr2-1 0778 M9 cycle accumulation
   PAS_chr2-1_0778_M9_misf => PAS_chr2-1_0778_M9_misf2  (endoplasmic reticulum)

12193. PAS chr2-1 0778 M9 cycle accumulation sec acc kar2p complex
   230 ATP + 230 H2O + PAS_chr2-1_0778_M9_misf2 => 230 ADP + 230 Phosphate + 230 H+ + PAS_chr2-1_0778_M9_misfolding_acc  (endoplasmic reticulum)

12194. PAS_chr2-1_0785 folding into c
   PAS_chr2-1_0785_peptide => PAS_chr2-1_0785_folding  (cytoplasm)

12195. PAS_chr2-1_0785 Misfolding
   PAS_chr2-1_0785_folding => PAS_chr2-1_0785_misfolding  (cytoplasm)

12196. PAS_chr2-1_0785 Misfolding
   PAS_chr2-1_0785_misfolding => PAS_chr2-1_0785_subunit  (cytoplasm)

12197. r_PAS_chr2-1_0785_subunit_degradation
   911 H2O + 911 ATP + PAS_chr2-1_0785_subunit => 911 H+ + 911 Phosphate + 28 L-Glutamine + 44 L-Glutamate + 911 ADP + 9 L-Methionine + 43 L-Serine + 50 L-Alanine + 38 L-Aspartate + 47 Glycine + 31 L-Asparagine + 25 L-Arginine + 10 L-Tryptophan + 22 L-Phenylalanine + 61 L-Lysine + 29 L-Tyrosine + 45 L-Threonine + 9 L-Cysteine + 66 L-Leucine + 14 L-Histidine + 56 L-Valine + 22 L-Proline + 53 L-Isoleucine  (cytoplasm)

12198. PAS_chr2-1_0787 signal peptide recognition
   PAS_chr2-1_0787_peptide => PAS_chr2-1_0787_translocate_1  (cytoplasm)

12199. PAS_chr2-1_0787 signal peptide recognition
   PAS_chr2-1_0787_translocate_1 => PAS_chr2-1_0787_translocate_2  (cytoplasm)

12200. Biding of PAS_chr2-1_0787-SRPC-SRC to the translocator SEC61C SRCPC and SRC dissociation
   2 H2O + 2 GTP + PAS_chr2-1_0787_translocate_2 => H+ + 2 Phosphate + 2 GDP + PAS_chr2-1_0787_translocate_3  (cytoplasm)

12201. Biding of PAS_chr2-1_0787-SRPC-SRC to the translocator SEC61C alternative SRCPC and SRC dissociation
   2 H2O + 2 GTP + PAS_chr2-1_0787_translocate_2 => H+ + 2 Phosphate + 2 GDP + PAS_chr2-1_0787_translocate_3  (cytoplasm)

12202. PAS_chr2-1_0787_OG_EROG_Pmt2p_Pmt5p_Pmt1p_Pmt6p_Pmt4p_complex ER O-glycosylation
   Dolichyl phosphate D-mannose + PAS_chr2-1_0787 => Dolichyl phosphate + PAS_chr2-1_0787_OG_M1  (endoplasmic reticulum)

12203. PAS_chr2-1_0787_OG_M1_ERNG_NG_OSTC_complex ER N-glycosylation
   8 (Glc)3(GlcNAc)2(Man)9(PP-Dol)1 + PAS_chr2-1_0787_OG_M1 => 8 Dolichyl phosphate + PAS_chr2-1_0787_OG_M1_G3M9  (endoplasmic reticulum)

12204. PAS_chr2-1_0787_OG_M1_ERNG_FLI_NG_Cwh41p_complex ER Glycan trimming I
   8 H2O + PAS_chr2-1_0787_OG_M1_G3M9 => 8 D-Glucose + PAS_chr2-1_0787_OG_M1_G2M9  (endoplasmic reticulum)

12205. PAS_chr2-1_0787_OG_M1_ERNG_FLII_NG_Rot2p_complex ER Glycan trimming II
   8 H2O + PAS_chr2-1_0787_OG_M1_G2M9 => 8 D-Glucose + PAS_chr2-1_0787_OG_M1_G1M9  (endoplasmic reticulum)

12206. PAS_chr2-1_0787_OG_M1_ERNG_FLIII_NG_Rot2p_complex ER Glycan trimming III
   8 H2O + PAS_chr2-1_0787_OG_M1_G1M9 => 8 D-Glucose + PAS_chr2-1_0787_OG_M1_M9  (endoplasmic reticulum)

12207. PAS_chr2-1_0787_OG_M1_ERNG_FLIV_NG_Mns1p_complex ER demanosylation I
   8 H2O + PAS_chr2-1_0787_OG_M1_M9 => 8 D-Mannose + PAS_chr2-1_0787_OG_M1_M8  (endoplasmic reticulum)

12208. PAS_chr2-1_0787_OG_M1_M8_COPII_TransM_ERGL1B_sec_Sec12p_Sar1p_Sec23p_Sec24p_Bet1p_Bos1p_complex Pre budding complex forming for soluble proteins
   H2O + GTP + PAS_chr2-1_0787_OG_M1_M8 => Phosphate + H+ + GDP + PAS_chr2-1_0787_OG_M1_M8_COP_coated  (endoplasmic reticulum)

12209. PAS_chr2-1_0787_OG_M1_M8_COPII_TransM_ERGL1B_sec_Sec12p_Sar1p_Shl23p_Lst1p_Bet1p_Bos1p_complex Pre budding complex forming for soluble proteins
   H2O + GTP + PAS_chr2-1_0787_OG_M1_M8 => Phosphate + H+ + GDP + PAS_chr2-1_0787_OG_M1_M8_COP_coated  (endoplasmic reticulum)

12210. PAS chr2-1 0787 OG M1 M9 ERAD misfold sec Kar2p complex
   16 ATP + 16 H2O + PAS_chr2-1_0787_OG_M1_M9 => 16 ADP + 16 Phosphate + 16 H+ + PAS_chr2-1_0787_OG_M1_M9_misf  (endoplasmic reticulum)

12211. PAS chr2-1 0787 OG M1 M9 ERAD2B
   PAS_chr2-1_0787_OG_M1_M9_misf => PAS_chr2-1_0787_OG_M1_M9_misf_G1  (endoplasmic reticulum)

12212. PAS_chr2-1_0787_OG_M1_M9_ER demanosylation_s_ERAD3A_sec_Mns1p_complex
   8 H2O + PAS_chr2-1_0787_OG_M1_M9_misf_G1 => 8 D-Mannose + PAS_chr2-1_0787_OG_M1_M9_misf_G2  (endoplasmic reticulum)

12213. PAS_chr2-1_0787_OG_M1_M9_ERNG_FL_NG_Htm1p_Pdi1P complex ER demanosylation
   8 H2O + PAS_chr2-1_0787_OG_M1_M9_misf_G2 => 8 D-Mannose + PAS_chr2-1_0787_OG_M1_M9_misf_G3  (endoplasmic reticulum)

12214. PAS chr2-1 0787 OG M1 M9 GPImisfoldII
   PAS_chr2-1_0787_OG_M1_M9_misf_G3 => PAS_chr2-1_0787_OG_M1_M9_misf_G4  (endoplasmic reticulum)

12215. PAS_chr2-1_0787_OG_M1_M9_Survaliancecplx formation of misfoled protein_Yos9p_Hrd3p_Hrd1p_Usa1p_Der1p
   PAS_chr2-1_0787_OG_M1_M9_misf_G4 => PAS_chr2-1_0787_OG_M1_M9_misf_G5  (endoplasmic reticulum)

12216. PAS chr2-1 0787 OG M1 M9 cycle accumulation
   PAS_chr2-1_0787_OG_M1_M9_misf => PAS_chr2-1_0787_OG_M1_M9_misf2  (endoplasmic reticulum)

12217. PAS chr2-1 0787 OG M1 M9 cycle accumulation sec acc kar2p complex
   160 ATP + 160 H2O + PAS_chr2-1_0787_OG_M1_M9_misf2 => 160 ADP + 160 Phosphate + 160 H+ + PAS_chr2-1_0787_OG_M1_M9_misfolding_acc  (endoplasmic reticulum)

12218. PAS_chr2-1_0794_Post_translation_PSTA_sec_RAC_complex
   PAS_chr2-1_0794_peptide => PAS_chr2-1_0794_translocate_1  (cytoplasm)

12219. PAS_chr2-1_0794_Post_translation_PSTA_sec_Ssa1_Ydj1_Snl1_complex
   H2O + ATP + PAS_chr2-1_0794_translocate_1 => H+ + Phosphate + ADP + PAS_chr2-1_0794_translocate_2  (cytoplasm)

12220. PAS_chr2-1_0794_Post_translation_PSTA_sec_SEC61SEC63C_complex
   PAS_chr2-1_0794_translocate_2 => PAS_chr2-1_0794_translocate_3  (cytoplasm)

12221. PAS_chr2-1_0807_Post_translation_PSTA_sec_RAC_complex
   PAS_chr2-1_0807_peptide => PAS_chr2-1_0807_translocate_1  (cytoplasm)

12222. PAS_chr2-1_0807_Post_translation_PSTA_sec_Ssa1_Ydj1_Snl1_complex
   H2O + ATP + PAS_chr2-1_0807_translocate_1 => H+ + Phosphate + ADP + PAS_chr2-1_0807_translocate_2  (cytoplasm)

12223. PAS_chr2-1_0807_Post_translation_PSTA_sec_SEC61SEC63C_complex
   PAS_chr2-1_0807_translocate_2 => PAS_chr2-1_0807_translocate_3  (cytoplasm)

12224. PAS_chr2-1_0807_ERNG_NG_OSTC_complex ER N-glycosylation
   2 (Glc)3(GlcNAc)2(Man)9(PP-Dol)1 + PAS_chr2-1_0807 => 2 Dolichyl phosphate + PAS_chr2-1_0807_G3M9  (endoplasmic reticulum)

12225. PAS_chr2-1_0807_ERNG_FLI_NG_Cwh41p_complex ER Glycan trimming I
   2 H2O + PAS_chr2-1_0807_G3M9 => 2 D-Glucose + PAS_chr2-1_0807_G2M9  (endoplasmic reticulum)

12226. PAS_chr2-1_0807_ERNG_FLII_NG_Rot2p_complex ER Glycan trimming II
   2 H2O + PAS_chr2-1_0807_G2M9 => 2 D-Glucose + PAS_chr2-1_0807_G1M9  (endoplasmic reticulum)

12227. PAS_chr2-1_0807_ERNG_FLIII_NG_Rot2p_complex ER Glycan trimming III
   2 H2O + PAS_chr2-1_0807_G1M9 => 2 D-Glucose + PAS_chr2-1_0807_M9  (endoplasmic reticulum)

12228. PAS_chr2-1_0807_ERNG_FLIV_NG_Mns1p_complex ER demanosylation I
   2 H2O + PAS_chr2-1_0807_M9 => 2 D-Mannose + PAS_chr2-1_0807_M8  (endoplasmic reticulum)

12229. PAS_chr2-1_0807_M8_COPII_TransM_ERGL1B_sec_Sec12p_Sar1p_Sec23p_Sec24p_Bet1p_Bos1p_complex Pre budding complex forming for soluble proteins
   H2O + GTP + PAS_chr2-1_0807_M8 => Phosphate + H+ + GDP + PAS_chr2-1_0807_M8_COP_coated  (endoplasmic reticulum)

12230. PAS_chr2-1_0807_M8_COPII_TransM_ERGL1B_sec_Sec12p_Sar1p_Shl23p_Lst1p_Bet1p_Bos1p_complex Pre budding complex forming for soluble proteins
   H2O + GTP + PAS_chr2-1_0807_M8 => Phosphate + H+ + GDP + PAS_chr2-1_0807_M8_COP_coated  (endoplasmic reticulum)

12231. PAS chr2-1 0807 M9 ERAD misfold sec Kar2p complex
   41 ATP + 41 H2O + PAS_chr2-1_0807_M9 => 41 ADP + 41 Phosphate + 41 H+ + PAS_chr2-1_0807_M9_misf  (endoplasmic reticulum)

12232. PAS chr2-1 0807 M9 ERAD2B
   PAS_chr2-1_0807_M9_misf => PAS_chr2-1_0807_M9_misf_G1  (endoplasmic reticulum)

12233. PAS_chr2-1_0807_M9_ER demanosylation_s_ERAD3A_sec_Mns1p_complex
   2 H2O + PAS_chr2-1_0807_M9_misf_G1 => 2 D-Mannose + PAS_chr2-1_0807_M9_misf_G2  (endoplasmic reticulum)

12234. PAS_chr2-1_0807_M9_ERNG_FL_NG_Htm1p_Pdi1P complex ER demanosylation
   2 H2O + PAS_chr2-1_0807_M9_misf_G2 => 2 D-Mannose + PAS_chr2-1_0807_M9_misf_G3  (endoplasmic reticulum)

12235. PAS chr2-1 0807 M9 GPImisfoldII
   PAS_chr2-1_0807_M9_misf_G3 => PAS_chr2-1_0807_M9_misf_G4  (endoplasmic reticulum)

12236. PAS_chr2-1_0807_M9_Survaliancecplx formation of misfoled protein_Yos9p_Hrd3p_Hrd1p_Usa1p_Der1p
   PAS_chr2-1_0807_M9_misf_G4 => PAS_chr2-1_0807_M9_misf_G5  (endoplasmic reticulum)

12237. PAS chr2-1 0807 M9 cycle accumulation
   PAS_chr2-1_0807_M9_misf => PAS_chr2-1_0807_M9_misf2  (endoplasmic reticulum)

12238. PAS chr2-1 0807 M9 cycle accumulation sec acc kar2p complex
   410 ATP + 410 H2O + PAS_chr2-1_0807_M9_misf2 => 410 ADP + 410 Phosphate + 410 H+ + PAS_chr2-1_0807_M9_misfolding_acc  (endoplasmic reticulum)

12239. PAS_chr2-1_0850_Post_translation_PSTA_sec_RAC_complex
   PAS_chr2-1_0850_peptide => PAS_chr2-1_0850_translocate_1  (cytoplasm)

12240. PAS_chr2-1_0850_Post_translation_PSTA_sec_Ssa1_Ydj1_Snl1_complex
   H2O + ATP + PAS_chr2-1_0850_translocate_1 => H+ + Phosphate + ADP + PAS_chr2-1_0850_translocate_2  (cytoplasm)

12241. PAS_chr2-1_0850_Post_translation_PSTA_sec_SEC61SEC63C_complex
   PAS_chr2-1_0850_translocate_2 => PAS_chr2-1_0850_translocate_3  (cytoplasm)

12242. PAS_chr2-1_0870 folding into c
   PAS_chr2-1_0870_peptide => PAS_chr2-1_0870_folding  (cytoplasm)

12243. PAS_chr2-1_0870 Misfolding
   PAS_chr2-1_0870_folding => PAS_chr2-1_0870_misfolding  (cytoplasm)

12244. PAS_chr2-1_0870 Misfolding
   PAS_chr2-1_0870_misfolding => PAS_chr2-1_0870_subunit  (cytoplasm)

12245. r_PAS_chr2-1_0870_subunit_degradation
   843 H2O + 843 ATP + PAS_chr2-1_0870_subunit => 843 H+ + 843 Phosphate + 28 L-Glutamine + 50 L-Glutamate + 843 ADP + 10 L-Methionine + 59 L-Serine + 20 L-Alanine + 45 L-Aspartate + 29 Glycine + 47 L-Asparagine + 32 L-Arginine + 7 L-Tryptophan + 27 L-Phenylalanine + 48 L-Lysine + 28 L-Tyrosine + 37 L-Threonine + 7 L-Cysteine + 74 L-Leucine + 16 L-Histidine + 28 L-Valine + 23 L-Proline + 35 L-Isoleucine  (cytoplasm)

12246. PAS_chr2-1_0871 folding into c
   PAS_chr2-1_0871_peptide => PAS_chr2-1_0871_folding  (cytoplasm)

12247. PAS_chr2-1_0871 Misfolding
   PAS_chr2-1_0871_folding => PAS_chr2-1_0871_misfolding  (cytoplasm)

12248. PAS_chr2-1_0871 Misfolding
   PAS_chr2-1_0871_misfolding => PAS_chr2-1_0871_subunit  (cytoplasm)

12249. r_PAS_chr2-1_0871_subunit_degradation
   691 H2O + 691 ATP + PAS_chr2-1_0871_subunit => 691 H+ + 691 Phosphate + 22 L-Glutamine + 35 L-Glutamate + 691 ADP + 10 L-Methionine + 41 L-Serine + 31 L-Alanine + 65 L-Aspartate + 31 Glycine + 28 L-Asparagine + 19 L-Arginine + 5 L-Tryptophan + 12 L-Phenylalanine + 37 L-Lysine + 6 L-Tyrosine + 33 L-Threonine + 4 L-Cysteine + 43 L-Leucine + 11 L-Histidine + 32 L-Valine + 32 L-Proline + 36 L-Isoleucine  (cytoplasm)

12250. PAS_chr2-1_0878_Post_translation_PSTA_sec_RAC_complex
   PAS_chr2-1_0878_peptide => PAS_chr2-1_0878_translocate_1  (cytoplasm)

12251. PAS_chr2-1_0878_Post_translation_PSTA_sec_Ssa1_Ydj1_Snl1_complex
   H2O + ATP + PAS_chr2-1_0878_translocate_1 => H+ + Phosphate + ADP + PAS_chr2-1_0878_translocate_2  (cytoplasm)

12252. PAS_chr2-1_0878_Post_translation_PSTA_sec_SEC61SEC63C_complex
   PAS_chr2-1_0878_translocate_2 => PAS_chr2-1_0878_translocate_3  (cytoplasm)

12253. PAS_chr2-1_0878_ERNG_NG_OSTC_complex ER N-glycosylation
   2 (Glc)3(GlcNAc)2(Man)9(PP-Dol)1 + PAS_chr2-1_0878 => 2 Dolichyl phosphate + PAS_chr2-1_0878_G3M9  (endoplasmic reticulum)

12254. PAS_chr2-1_0878_ERNG_FLI_NG_Cwh41p_complex ER Glycan trimming I
   2 H2O + PAS_chr2-1_0878_G3M9 => 2 D-Glucose + PAS_chr2-1_0878_G2M9  (endoplasmic reticulum)

12255. PAS_chr2-1_0878_ERNG_FLII_NG_Rot2p_complex ER Glycan trimming II
   2 H2O + PAS_chr2-1_0878_G2M9 => 2 D-Glucose + PAS_chr2-1_0878_G1M9  (endoplasmic reticulum)

12256. PAS_chr2-1_0878_ERNG_FLIII_NG_Rot2p_complex ER Glycan trimming III
   2 H2O + PAS_chr2-1_0878_G1M9 => 2 D-Glucose + PAS_chr2-1_0878_M9  (endoplasmic reticulum)

12257. PAS_chr2-1_0878_ERNG_FLIV_NG_Mns1p_complex ER demanosylation I
   2 H2O + PAS_chr2-1_0878_M9 => 2 D-Mannose + PAS_chr2-1_0878_M8  (endoplasmic reticulum)

12258. PAS_chr2-1_0878_M8_COPII_TransM_ERGL1B_sec_Sec12p_Sar1p_Sec23p_Sec24p_Bet1p_Bos1p_complex Pre budding complex forming for soluble proteins
   H2O + GTP + PAS_chr2-1_0878_M8 => Phosphate + H+ + GDP + PAS_chr2-1_0878_M8_COP_coated  (endoplasmic reticulum)

12259. PAS_chr2-1_0878_M8_COPII_TransM_ERGL1B_sec_Sec12p_Sar1p_Shl23p_Lst1p_Bet1p_Bos1p_complex Pre budding complex forming for soluble proteins
   H2O + GTP + PAS_chr2-1_0878_M8 => Phosphate + H+ + GDP + PAS_chr2-1_0878_M8_COP_coated  (endoplasmic reticulum)

12260. PAS chr2-1 0878 M9 ERAD misfold sec Kar2p complex
   16 ATP + 16 H2O + PAS_chr2-1_0878_M9 => 16 ADP + 16 Phosphate + 16 H+ + PAS_chr2-1_0878_M9_misf  (endoplasmic reticulum)

12261. PAS chr2-1 0878 M9 ERAD2B
   PAS_chr2-1_0878_M9_misf => PAS_chr2-1_0878_M9_misf_G1  (endoplasmic reticulum)

12262. PAS_chr2-1_0878_M9_ER demanosylation_s_ERAD3A_sec_Mns1p_complex
   2 H2O + PAS_chr2-1_0878_M9_misf_G1 => 2 D-Mannose + PAS_chr2-1_0878_M9_misf_G2  (endoplasmic reticulum)

12263. PAS_chr2-1_0878_M9_ERNG_FL_NG_Htm1p_Pdi1P complex ER demanosylation
   2 H2O + PAS_chr2-1_0878_M9_misf_G2 => 2 D-Mannose + PAS_chr2-1_0878_M9_misf_G3  (endoplasmic reticulum)

12264. PAS chr2-1 0878 M9 GPImisfoldII
   PAS_chr2-1_0878_M9_misf_G3 => PAS_chr2-1_0878_M9_misf_G4  (endoplasmic reticulum)

12265. PAS chr2-1 0878 M9 sec Ubc6p Ubc7p Hrd1p Hrd3p Der1p complex
   PAS_chr2-1_0878_M9_misf_G4 => PAS_chr2-1_0878_M9_misf_G5  (endoplasmic reticulum)

12266. PAS chr2-1 0878 M9 ERADM2 sec Ubc6p Ubc7p Doa10p complex
   PAS_chr2-1_0878_M9_misf_G4 => PAS_chr2-1_0878_M9_misf_G5  (endoplasmic reticulum)

12267. PAS chr2-1 0878 M9 cycle accumulation
   PAS_chr2-1_0878_M9_misf => PAS_chr2-1_0878_M9_misf2  (endoplasmic reticulum)

12268. PAS chr2-1 0878 M9 cycle accumulation sec acc kar2p complex
   160 ATP + 160 H2O + PAS_chr2-1_0878_M9_misf2 => 160 ADP + 160 Phosphate + 160 H+ + PAS_chr2-1_0878_M9_misfolding_acc  (endoplasmic reticulum)

12269. PAS_chr2-1_0885 folding into c
   PAS_chr2-1_0885_peptide => PAS_chr2-1_0885_folding  (cytoplasm)

12270. PAS_chr2-1_0885 Misfolding
   PAS_chr2-1_0885_folding => PAS_chr2-1_0885_misfolding  (cytoplasm)

12271. PAS_chr2-1_0885 Misfolding
   PAS_chr2-1_0885_misfolding => PAS_chr2-1_0885_subunit  (cytoplasm)

12272. r_PAS_chr2-1_0885_subunit_degradation
   380 H2O + 380 ATP + PAS_chr2-1_0885_subunit => 380 H+ + 380 Phosphate + 8 L-Glutamine + 23 L-Glutamate + 380 ADP + 9 L-Methionine + 18 L-Serine + 16 L-Alanine + 19 L-Aspartate + 16 Glycine + 9 L-Asparagine + 7 L-Arginine + 4 L-Tryptophan + 15 L-Phenylalanine + 23 L-Lysine + 12 L-Tyrosine + 14 L-Threonine + 5 L-Cysteine + 29 L-Leucine + 10 L-Histidine + 20 L-Valine + 16 L-Proline + 21 L-Isoleucine  (cytoplasm)

12273. PAS_chr2-2_0009_Post_translation_PSTA_sec_RAC_complex
   PAS_chr2-2_0009_peptide => PAS_chr2-2_0009_translocate_1  (cytoplasm)

12274. PAS_chr2-2_0009_Post_translation_PSTA_sec_Ssa1_Ydj1_Snl1_complex
   H2O + ATP + PAS_chr2-2_0009_translocate_1 => H+ + Phosphate + ADP + PAS_chr2-2_0009_translocate_2  (cytoplasm)

12275. PAS_chr2-2_0009_Post_translation_PSTA_sec_SEC61SEC63C_complex
   PAS_chr2-2_0009_translocate_2 => PAS_chr2-2_0009_translocate_3  (cytoplasm)

12276. PAS_chr2-2_0017_Post_translation_PSTA_sec_RAC_complex
   PAS_chr2-2_0017_peptide => PAS_chr2-2_0017_translocate_1  (cytoplasm)

12277. PAS_chr2-2_0017_Post_translation_PSTA_sec_Ssa1_Ydj1_Snl1_complex
   H2O + ATP + PAS_chr2-2_0017_translocate_1 => H+ + Phosphate + ADP + PAS_chr2-2_0017_translocate_2  (cytoplasm)

12278. PAS_chr2-2_0017_Post_translation_PSTA_sec_SEC61SEC63C_complex
   PAS_chr2-2_0017_translocate_2 => PAS_chr2-2_0017_translocate_3  (cytoplasm)

12279. PAS_chr2-2_0017_ERNG_NG_OSTC_complex ER N-glycosylation
   4 (Glc)3(GlcNAc)2(Man)9(PP-Dol)1 + PAS_chr2-2_0017 => 4 Dolichyl phosphate + PAS_chr2-2_0017_G3M9  (endoplasmic reticulum)

12280. PAS_chr2-2_0017_ERNG_FLI_NG_Cwh41p_complex ER Glycan trimming I
   4 H2O + PAS_chr2-2_0017_G3M9 => 4 D-Glucose + PAS_chr2-2_0017_G2M9  (endoplasmic reticulum)

12281. PAS_chr2-2_0017_ERNG_FLII_NG_Rot2p_complex ER Glycan trimming II
   4 H2O + PAS_chr2-2_0017_G2M9 => 4 D-Glucose + PAS_chr2-2_0017_G1M9  (endoplasmic reticulum)

12282. PAS_chr2-2_0017_ERNG_FLIII_NG_Rot2p_complex ER Glycan trimming III
   4 H2O + PAS_chr2-2_0017_G1M9 => 4 D-Glucose + PAS_chr2-2_0017_M9  (endoplasmic reticulum)

12283. PAS_chr2-2_0017_ERNG_FLIV_NG_Mns1p_complex ER demanosylation I
   4 H2O + PAS_chr2-2_0017_M9 => 4 D-Mannose + PAS_chr2-2_0017_M8  (endoplasmic reticulum)

12284. PAS_chr2-2_0017_M8_COPII_TransM_ERGL1B_sec_Sec12p_Sar1p_Sec23p_Sec24p_Bet1p_Bos1p_complex Pre budding complex forming for soluble proteins
   H2O + GTP + PAS_chr2-2_0017_M8 => Phosphate + H+ + GDP + PAS_chr2-2_0017_M8_COP_coated  (endoplasmic reticulum)

12285. PAS_chr2-2_0017_M8_COPII_TransM_ERGL1B_sec_Sec12p_Sar1p_Shl23p_Lst1p_Bet1p_Bos1p_complex Pre budding complex forming for soluble proteins
   H2O + GTP + PAS_chr2-2_0017_M8 => Phosphate + H+ + GDP + PAS_chr2-2_0017_M8_COP_coated  (endoplasmic reticulum)

12286. PAS chr2-2 0017 M9 ERAD misfold sec Kar2p complex
   16 ATP + 16 H2O + PAS_chr2-2_0017_M9 => 16 ADP + 16 Phosphate + 16 H+ + PAS_chr2-2_0017_M9_misf  (endoplasmic reticulum)

12287. PAS chr2-2 0017 M9 ERAD2B
   PAS_chr2-2_0017_M9_misf => PAS_chr2-2_0017_M9_misf_G1  (endoplasmic reticulum)

12288. PAS_chr2-2_0017_M9_ER demanosylation_s_ERAD3A_sec_Mns1p_complex
   4 H2O + PAS_chr2-2_0017_M9_misf_G1 => 4 D-Mannose + PAS_chr2-2_0017_M9_misf_G2  (endoplasmic reticulum)

12289. PAS_chr2-2_0017_M9_ERNG_FL_NG_Htm1p_Pdi1P complex ER demanosylation
   4 H2O + PAS_chr2-2_0017_M9_misf_G2 => 4 D-Mannose + PAS_chr2-2_0017_M9_misf_G3  (endoplasmic reticulum)

12290. PAS chr2-2 0017 M9 GPImisfoldII
   PAS_chr2-2_0017_M9_misf_G3 => PAS_chr2-2_0017_M9_misf_G4  (endoplasmic reticulum)

12291. PAS_chr2-2_0017_M9_Survaliancecplx formation of misfoled protein_Yos9p_Hrd3p_Hrd1p_Usa1p_Der1p
   PAS_chr2-2_0017_M9_misf_G4 => PAS_chr2-2_0017_M9_misf_G5  (endoplasmic reticulum)

12292. PAS chr2-2 0017 M9 cycle accumulation
   PAS_chr2-2_0017_M9_misf => PAS_chr2-2_0017_M9_misf2  (endoplasmic reticulum)

12293. PAS chr2-2 0017 M9 cycle accumulation sec acc kar2p complex
   160 ATP + 160 H2O + PAS_chr2-2_0017_M9_misf2 => 160 ADP + 160 Phosphate + 160 H+ + PAS_chr2-2_0017_M9_misfolding_acc  (endoplasmic reticulum)

12294. PAS_chr2-2_0021_Post_translation_PSTA_sec_RAC_complex
   PAS_chr2-2_0021_peptide => PAS_chr2-2_0021_translocate_1  (cytoplasm)

12295. PAS_chr2-2_0021_Post_translation_PSTA_sec_Ssa1_Ydj1_Snl1_complex
   H2O + ATP + PAS_chr2-2_0021_translocate_1 => H+ + Phosphate + ADP + PAS_chr2-2_0021_translocate_2  (cytoplasm)

12296. PAS_chr2-2_0021_Post_translation_PSTA_sec_SEC61SEC63C_complex
   PAS_chr2-2_0021_translocate_2 => PAS_chr2-2_0021_translocate_3  (cytoplasm)

12297. PAS_chr2-2_0024 folding into c
   PAS_chr2-2_0024_peptide => PAS_chr2-2_0024_folding  (cytoplasm)

12298. PAS_chr2-2_0024 Misfolding
   PAS_chr2-2_0024_folding => PAS_chr2-2_0024_misfolding  (cytoplasm)

12299. PAS_chr2-2_0024 Misfolding
   PAS_chr2-2_0024_misfolding => PAS_chr2-2_0024_subunit  (cytoplasm)

12300. r_PAS_chr2-2_0024_subunit_degradation
   1526 H2O + 1526 ATP + PAS_chr2-2_0024_subunit => 1526 H+ + 1526 Phosphate + 39 L-Glutamine + 84 L-Glutamate + 1526 ADP + 33 L-Methionine + 66 L-Serine + 112 L-Alanine + 67 L-Aspartate + 86 Glycine + 47 L-Asparagine + 62 L-Arginine + 8 L-Tryptophan + 42 L-Phenylalanine + 65 L-Lysine + 36 L-Tyrosine + 62 L-Threonine + 11 L-Cysteine + 95 L-Leucine + 27 L-Histidine + 96 L-Valine + 58 L-Proline + 79 L-Isoleucine  (cytoplasm)

12301. PAS_chr2-2_0034 folding into c
   PAS_chr2-2_0034_peptide => PAS_chr2-2_0034_folding  (cytoplasm)

12302. PAS_chr2-2_0034 Misfolding
   PAS_chr2-2_0034_folding => PAS_chr2-2_0034_misfolding  (cytoplasm)